Phenylobacterium-zucineum (paromita98/RECONSTRUCTION-OF-GENOME-SCALE-METABOLIC-MODEL): pinoresinol degradation
Organism: Phenylobacterium zucineum
5 reactions and 7 genes.

reaction | equation | compartment | EC | gene rule | PMID
3-oxoadipate:NAD+ oxidoreductase | H+ + NADH + Maleylacetate -> NAD + 3-Oxoadipate | cytosol | 1.3.1.32 | NC_011144_1_1842052_1843425 or NC_011144_1_202671_204122 or NC_011144_1_2230139_2228661 or NC_011144_1_2233735_2232314 or NC_011144_1_2827533_2826115 or NC_011144_1_3263137_3261725 | -
3-oxoadipate:NADP+ oxidoreductase | H+ + NADPH + Maleylacetate -> NADP + 3-Oxoadipate | cytosol | 1.3.1.32 | NC_011144_1_1842052_1843425 or NC_011144_1_202671_204122 or NC_011144_1_2230139_2228661 or NC_011144_1_2233735_2232314 or NC_011144_1_2827533_2826115 or NC_011144_1_3263137_3261725 | -
vanillin:NAD oxidoreductase | H2O + NAD + Vanillin -> 2 H+ + NADH + Vanillate | cytosol | 1.2.1.67 | NC_011144_1_2233684_2232263 | -
Vanillin: NAD oxidoreductase (34dhbald) | H2O + NAD + Protocatechualdehyde <-> H+ + NADH + Protocatechuate | cytosol | 1.2.1.67 | NC_011144_1_2233684_2232263 | -
maleylacetate reductase | H+ + NADH + 5-Methylmaleylacetate -> NAD + 2-Methyl-3-oxoadipate | cytosol | 1.3.1.32 | NC_011144_1_1842052_1843425 or NC_011144_1_202671_204122 or NC_011144_1_2230139_2228661 or NC_011144_1_2233735_2232314 or NC_011144_1_2827533_2826115 or NC_011144_1_3263137_3261725 | -